A KEGG organism pathway
Organism: Escherichia coli O18:K1:H7 UTI89 (UPEC) (Prokaryotes > Bacteria > Enterobacteria > Escherichia)
Genes are placed on KEGG's reference pathway by orthology. The organism may not use every step.

## Reaction sequence 1
(1) Pyruvate => (S)-2-Acetolactate. (S)-2-Acetolactate + CO2 <=> 2 Pyruvate (R00226, EC 2.2.1.6). Catalysed by acetolactate synthase I/II/III large subunit: ilvI (UTI89_C0085), ilvB (UTI89_C4227), ilvG (UTI89_C4324); acetolactate synthase I/III small subunit: ilvH (UTI89_C0086), ilvN (UTI89_C4226); acetolactate synthase II small subunit: ilvM (UTI89_C4325).
(2) (S)-2-Acetolactate <=> 3-Hydroxy-3-methyl-2-oxobutanoic acid (R05071, EC 1.1.1.86). Catalysed by ketol-acid reductoisomerase: ilvC (UTI89_C4330).
(3) 3-Hydroxy-3-methyl-2-oxobutanoic acid => (R)-2,3-Dihydroxy-3-methylbutanoate. (R)-2,3-Dihydroxy-3-methylbutanoate + NADP+ <=> 3-Hydroxy-3-methyl-2-oxobutanoic acid + NADPH + H+ (R04440, EC 1.1.1.86). Catalysed by ketol-acid reductoisomerase: ilvC.
- Alternative to steps 2-3: (S)-2-Acetolactate => (R)-2,3-Dihydroxy-3-methylbutanoate. (R)-2,3-Dihydroxy-3-methylbutanoate + NADP+ <=> (S)-2-Acetolactate + NADPH + H+ (R04439, EC 1.1.1.86). Catalysed by ketol-acid reductoisomerase: ilvC.
(4) (R)-2,3-Dihydroxy-3-methylbutanoate => 3-Methyl-2-oxobutanoic acid. (R)-2,3-Dihydroxy-3-methylbutanoate <=> 3-Methyl-2-oxobutanoic acid + H2O (R04441, EC 4.2.1.9). Catalysed by dihydroxy-acid dehydratase: ilvD (UTI89_C4327).
(5) 3-Methyl-2-oxobutanoic acid <=> L-Valine. L-Valine + 2-Oxoglutarate <=> 3-Methyl-2-oxobutanoic acid + L-Glutamate (R01214, EC 2.6.1.42). Catalysed by branched-chain amino acid aminotransferase: ilvE (UTI89_C4326).
(6) New starting compound: 2-Oxobutanoate => (S)-2-Aceto-2-hydroxybutanoate. Pyruvate + 2-Oxobutanoate <=> (S)-2-Aceto-2-hydroxybutanoate + CO2 (R08648, EC 2.2.1.6). Catalysed by acetolactate synthase I/II/III large subunit: ilvI, ilvB, ilvG; acetolactate synthase I/III small subunit: ilvH, ilvN; acetolactate synthase II small subunit: ilvM.
(7) (S)-2-Aceto-2-hydroxybutanoate <=> (R)-3-Hydroxy-3-methyl-2-oxopentanoate (R05069, EC 1.1.1.86). Catalysed by ketol-acid reductoisomerase: ilvC.
(8) (R)-3-Hydroxy-3-methyl-2-oxopentanoate => (R)-2,3-Dihydroxy-3-methylpentanoate. (R)-2,3-Dihydroxy-3-methylpentanoate + NADP+ <=> (R)-3-Hydroxy-3-methyl-2-oxopentanoate + NADPH + H+ (R05068, EC 1.1.1.86). Catalysed by ketol-acid reductoisomerase: ilvC.
(9) (R)-2,3-Dihydroxy-3-methylpentanoate => (S)-3-Methyl-2-oxopentanoic acid. (R)-2,3-Dihydroxy-3-methylpentanoate <=> (S)-3-Methyl-2-oxopentanoic acid + H2O (R05070, EC 4.2.1.9). Catalysed by dihydroxy-acid dehydratase: ilvD.
(10) (S)-3-Methyl-2-oxopentanoic acid <=> L-Isoleucine. L-Isoleucine + 2-Oxoglutarate <=> (S)-3-Methyl-2-oxopentanoic acid + L-Glutamate (R02199, EC 2.6.1.42). Catalysed by branched-chain amino acid aminotransferase: ilvE.

## Reaction sequence 2
(1) Oxaloacetate + Acetyl-CoA => Citrate. Citrate + CoA <=> Acetyl-CoA + H2O + Oxaloacetate (R00351, EC 2.3.3.1, 2.3.3.5). Catalysed by citrate synthase: gltA (UTI89_C0715); 2-methylcitrate synthase: prpC (UTI89_C0364).
(2) Citrate => Isocitrate. Citrate <=> cis-Aconitate + H2O (R01325, EC 4.2.1.3). Catalysed by aconitate hydratase: ybhJ (UTI89_C0769), acnA (UTI89_C1547); aconitate hydratase 2 / 2-methylisocitrate dehydratase: acnB (UTI89_C0131). Then: Isocitrate <=> cis-Aconitate + H2O (R01900, EC 4.2.1.3). Catalysed by aconitate hydratase: ybhJ, acnA; aconitate hydratase 2 / 2-methylisocitrate dehydratase: acnB. Alternatively: Citrate <=> Isocitrate (R01324, EC 4.2.1.3). Catalysed by aconitate hydratase: ybhJ, acnA; aconitate hydratase 2 / 2-methylisocitrate dehydratase: acnB.
(3) Isocitrate => 2-Oxoglutarate. Isocitrate + NADP+ <=> Oxalosuccinate + NADPH + H+ (R01899, EC 1.1.1.42). Catalysed by isocitrate dehydrogenase: icdA (UTI89_C1266). Then: Oxalosuccinate <=> 2-Oxoglutarate + CO2 (R00268, EC 1.1.1.42). Catalysed by isocitrate dehydrogenase: icdA. Alternatively: Isocitrate + NADP+ <=> 2-Oxoglutarate + CO2 + NADPH + H+ (R00267, EC 1.1.1.42). Catalysed by isocitrate dehydrogenase: icdA.

## Reaction sequence 3
(1) L-Glutamate => N-Acetyl-L-glutamate. Acetyl-CoA + L-Glutamate <=> CoA + N-Acetyl-L-glutamate (R00259, EC 2.3.1.1). Catalysed by amino-acid N-acetyltransferase: argA (UTI89_C3219).
(2) N-Acetyl-L-glutamate => N-Acetyl-L-glutamate 5-phosphate. ATP + N-Acetyl-L-glutamate <=> ADP + N-Acetyl-L-glutamate 5-phosphate (R02649, EC 2.7.2.8). Catalysed by acetylglutamate kinase: argB (UTI89_C4550).
(3) N-Acetyl-L-glutamate 5-phosphate => N-Acetyl-L-glutamate 5-semialdehyde. N-Acetyl-L-glutamate 5-semialdehyde + Orthophosphate + NADP+ <=> N-Acetyl-L-glutamate 5-phosphate + NADPH + H+ (R03443, EC 1.2.1.38). Catalysed by N-acetyl-gamma-glutamyl-phosphate reductase: argC (UTI89_C4549).
(4) N-Acetyl-L-glutamate 5-semialdehyde => N-Acetylornithine. N-Acetylornithine + 2-Oxoglutarate <=> N-Acetyl-L-glutamate 5-semialdehyde + L-Glutamate (R02283, EC 2.6.1.11). Catalysed by acetylornithine/N-succinyldiaminopimelate aminotransferase: argD (UTI89_C3862).
(5) N-Acetylornithine => L-Ornithine. N-Acetylornithine + H2O <=> Acetate + L-Ornithine (R00669, EC 3.5.1.16). Catalysed by acetylornithine deacetylase: argE (UTI89_C4548).

## Reaction sequence 4
(1) 3-Methyl-2-oxobutanoic acid + Acetyl-CoA => alpha-Isopropylmalate. alpha-Isopropylmalate + CoA <=> Acetyl-CoA + 3-Methyl-2-oxobutanoic acid + H2O (R01213, EC 2.3.3.13). Catalysed by 2-isopropylmalate synthase: leuA (UTI89_C0081).
(2) alpha-Isopropylmalate => (2R,3S)-3-Isopropylmalate. alpha-Isopropylmalate <=> 2-Isopropylmaleate + H2O (R03968, EC 4.2.1.33). Catalysed by 3-isopropylmalate/(R)-2-methylmalate dehydratase large subunit: leuC (UTI89_C0079); 3-isopropylmalate/(R)-2-methylmalate dehydratase small subunit: leuD (UTI89_C0078). Then: (2R,3S)-3-Isopropylmalate <=> 2-Isopropylmaleate + H2O (R04001, EC 4.2.1.33). Catalysed by 3-isopropylmalate/(R)-2-methylmalate dehydratase large subunit: leuC; 3-isopropylmalate/(R)-2-methylmalate dehydratase small subunit: leuD.
(3) (2R,3S)-3-Isopropylmalate => 4-Methyl-2-oxopentanoate. (2R,3S)-3-Isopropylmalate + NAD+ <=> (2S)-2-Isopropyl-3-oxosuccinate + NADH + H+ (R04426, EC 1.1.1.85). Catalysed by 3-isopropylmalate dehydrogenase: leuB (UTI89_C0080). Then: 4-Methyl-2-oxopentanoate + CO2 <=> (2S)-2-Isopropyl-3-oxosuccinate (R01652). Non-enzymatic.

## Reaction sequence 5
(1) Pyruvate + Thiamin diphosphate => 2-(alpha-Hydroxyethyl)thiamine diphosphate. Pyruvate + Thiamin diphosphate <=> 2-(alpha-Hydroxyethyl)thiamine diphosphate + CO2 (R00014, EC 1.2.4.1, 2.2.1.6). Catalysed by pyruvate dehydrogenase E1 component: aceE (UTI89_C0127); acetolactate synthase I/II/III large subunit: ilvI, ilvB, ilvG; acetolactate synthase I/III small subunit: ilvH, ilvN; acetolactate synthase II small subunit: ilvM.
(2) 2-(alpha-Hydroxyethyl)thiamine diphosphate + Enzyme N6-(lipoyl)lysine <=> [Dihydrolipoyllysine-residue acetyltransferase] S-acetyldihydrolipoyllysine + Thiamin diphosphate (R03270, EC 1.2.4.1). Catalysed by pyruvate dehydrogenase E1 component: aceE.
(3) [Dihydrolipoyllysine-residue acetyltransferase] S-acetyldihydrolipoyllysine => Acetyl-CoA + Enzyme N6-(dihydrolipoyl)lysine. Acetyl-CoA + Enzyme N6-(dihydrolipoyl)lysine <=> CoA + [Dihydrolipoyllysine-residue acetyltransferase] S-acetyldihydrolipoyllysine (R02569, EC 2.3.1.12). Catalysed by pyruvate dehydrogenase E2 component (dihydrolipoyllysine-residue acetyltransferase): aceF (UTI89_C0128).
- Alternative to steps 1-3: Pyruvate => Acetyl-CoA. Pyruvate + CoA + NAD+ <=> Acetyl-CoA + CO2 + NADH + H+ (R00209, EC 1.2.1.104). Catalysed by pyruvate dehydrogenase E1 component: aceE; dihydrolipoyl dehydrogenase: lpdA (UTI89_C0129), UTI89_C4633; pyruvate dehydrogenase E2 component (dihydrolipoyllysine-residue acetyltransferase): aceF. Alternatively: 2 Reduced ferredoxin + Acetyl-CoA + CO2 + 2 H+ <=> 2 Oxidized ferredoxin + Pyruvate + CoA (R01196, EC 1.2.7.1). Catalysed by pyruvate-ferredoxin/flavodoxin oxidoreductase: ydbK (UTI89_C1619). Alternatively: Pyruvate + CoA + Oxidized flavodoxin <=> Acetyl-CoA + CO2 + Reduced flavodoxin (R10866, EC 1.2.8.1). Catalysed by pyruvate-ferredoxin/flavodoxin oxidoreductase: ydbK.
(4) Enzyme N6-(dihydrolipoyl)lysine => Enzyme N6-(lipoyl)lysine. Enzyme N6-(dihydrolipoyl)lysine + NAD+ <=> Enzyme N6-(lipoyl)lysine + NADH + H+ (R07618, EC 1.8.1.4). Catalysed by dihydrolipoyl dehydrogenase: lpdA, UTI89_C4633.

## Reaction sequence 6 (genes listed for only part of it)
(1) Pyruvate => (R)-2-Methylmalate. Reaction R07399. No gene is listed for this step.
(2) (R)-2-Methylmalate => 2-Methylmaleate. (R)-2-Methylmalate <=> 2-Methylmaleate + H2O (R03896, EC 4.2.1.35). Catalysed by 3-isopropylmalate/(R)-2-methylmalate dehydratase large subunit: leuC; 3-isopropylmalate/(R)-2-methylmalate dehydratase small subunit: leuD.
(3) 2-Methylmaleate => D-erythro-3-Methylmalate. 2-Methylmaleate + H2O <=> D-erythro-3-Methylmalate (R03898, EC 4.2.1.35). Catalysed by 3-isopropylmalate/(R)-2-methylmalate dehydratase large subunit: leuC; 3-isopropylmalate/(R)-2-methylmalate dehydratase small subunit: leuD.
(4) D-erythro-3-Methylmalate => 2-Oxobutanoate. 2-Oxobutanoate + CO2 + NADH + H+ <=> D-erythro-3-Methylmalate + NAD+ (R00994, EC 1.1.1.85). Catalysed by 3-isopropylmalate dehydrogenase: leuB.

## Further reactions
- L-Aspartate => 4-Phospho-L-aspartate. ATP + L-Aspartate <=> ADP + 4-Phospho-L-aspartate (R00480, EC 2.7.2.4). Catalysed by aspartate kinase: lysC (UTI89_C4592).
- 4-Phospho-L-aspartate => L-Aspartate 4-semialdehyde. L-Aspartate 4-semialdehyde + Orthophosphate + NADP+ <=> 4-Phospho-L-aspartate + NADPH + H+ (R02291, EC 1.2.1.11). Catalysed by aspartate-semialdehyde dehydrogenase: asd (UTI89_C3942).
- 2-Oxoglutarate <=> L-Glutamate. L-Alanine + 2-Oxoglutarate <=> Pyruvate + L-Glutamate (R00258, EC 2.6.1.2). Catalysed by alanine-synthesizing transaminase: UTI89_C2572.
- Links 2-Oxoglutarate + L-Phenylalanine and L-Glutamate + Phenylpyruvate. L-Phenylalanine + 2-Oxoglutarate <=> Phenylpyruvate + L-Glutamate (R00694, EC 2.6.1.1). Catalysed by aspartate aminotransferase: aspC (UTI89_C1000).
- Links 2-Oxoglutarate + L-Tyrosine and L-Glutamate + 3-(4-Hydroxyphenyl)pyruvate. L-Tyrosine + 2-Oxoglutarate <=> 3-(4-Hydroxyphenyl)pyruvate + L-Glutamate (R00734, EC 2.6.1.1). Catalysed by aspartate aminotransferase: aspC.
- 2-Oxoglutarate => Succinyl-CoA. 2-Oxoglutarate + CoA + NAD+ <=> Succinyl-CoA + CO2 + NADH + H+ (R08549, EC 1.2.1.105). Catalysed by 2-oxoglutarate dehydrogenase E1 component: sucA (UTI89_C0721), UTI89_C4630; dihydrolipoyl dehydrogenase: lpdA, UTI89_C4633; 2-oxoglutarate dehydrogenase E2 component (dihydrolipoamide succinyltransferase): sucB (UTI89_C0722), UTI89_C4632.
- 2-Oxoadipate => Glutaryl-CoA. 2-Oxoadipate + CoA + NAD+ <=> Glutaryl-CoA + CO2 + NADH + H+ (R01933, EC 1.2.1.-). Catalysed by dihydrolipoyl dehydrogenase: lpdA, UTI89_C4633; 2-oxoglutarate dehydrogenase E2 component (dihydrolipoamide succinyltransferase): sucB, UTI89_C4632.
- 3-Methyl-2-oxobutanoic acid => 2-Methylpropanoyl-CoA. 3-Methyl-2-oxobutanoic acid + CoA + NAD+ <=> 2-Methylpropanoyl-CoA + CO2 + NADH + H+ (R01210, EC 1.2.1.25). Catalysed by dihydrolipoyl dehydrogenase: lpdA, UTI89_C4633.
- 2-Oxobutanoate <=> (S)-2-Aminobutanoate. (S)-2-Aminobutanoate + 2-Oxoglutarate <=> 2-Oxobutanoate + L-Glutamate (R10991, EC 2.6.1.42). Catalysed by branched-chain amino acid aminotransferase: ilvE.
- (S)-3-Methyl-2-oxopentanoic acid => (S)-2-Methylbutanoyl-CoA. (S)-3-Methyl-2-oxopentanoic acid + CoA + NAD+ <=> (S)-2-Methylbutanoyl-CoA + CO2 + NADH + H+ (R03171, EC 1.2.1.25). Catalysed by dihydrolipoyl dehydrogenase: lpdA, UTI89_C4633.
- Oxaloacetate <=> L-Aspartate. L-Aspartate + 2-Oxoglutarate <=> Oxaloacetate + L-Glutamate (R00355, EC 2.6.1.1). Catalysed by aspartate aminotransferase: aspC.
- alpha-Isopropylmalate => (2R,3S)-3-Isopropylmalate. (2R,3S)-3-Isopropylmalate <=> alpha-Isopropylmalate (R10170, EC 4.2.1.33). Catalysed by 3-isopropylmalate/(R)-2-methylmalate dehydratase large subunit: leuC; 3-isopropylmalate/(R)-2-methylmalate dehydratase small subunit: leuD.
- (2R,3S)-3-Isopropylmalate => 4-Methyl-2-oxopentanoate. (2R,3S)-3-Isopropylmalate + NAD+ <=> 4-Methyl-2-oxopentanoate + CO2 + NADH + H+ (R10052, EC 1.1.1.85). Catalysed by 3-isopropylmalate dehydrogenase: leuB.
- 4-Methyl-2-oxopentanoate <=> L-Leucine. L-Leucine + 2-Oxoglutarate <=> 4-Methyl-2-oxopentanoate + L-Glutamate (R01090, EC 2.6.1.42). Catalysed by branched-chain amino acid aminotransferase: ilvE.
- 4-Methyl-2-oxopentanoate => 3-Methylbutanoyl-CoA. 4-Methyl-2-oxopentanoate + CoA + NAD+ <=> 3-Methylbutanoyl-CoA + CO2 + NADH + H+ (R01651, EC 1.2.1.25). Catalysed by dihydrolipoyl dehydrogenase: lpdA, UTI89_C4633.
- 2-(2'-Methylthio)ethylmalic acid <=> 3-(2'-Methylthio)ethylmalic acid (R08620, EC 4.2.1.170). Catalysed by 3-isopropylmalate/(R)-2-methylmalate dehydratase large subunit: leuC.
- Links 2-Oxo-5-methylthiopentanoic acid and Homomethionine. 2-Oxo-5-methylthiopentanoic acid + L-Amino acid <=> Homomethionine + 2-Oxo acid (R08622, EC 2.6.1.-). Catalysed by branched-chain amino acid aminotransferase: ilvE.
- 2-(3'-Methylthio)propylmalic acid <=> 3-(3'-Methylthio)propylmalic acid (R08624, EC 4.2.1.170). Catalysed by 3-isopropylmalate/(R)-2-methylmalate dehydratase large subunit: leuC.
- Links 2-Oxo-6-methylthiohexanoic acid and Dihomomethionine. 2-Oxo-6-methylthiohexanoic acid + L-Amino acid <=> Dihomomethionine + 2-Oxo acid (R08626, EC 2.6.1.-). Catalysed by branched-chain amino acid aminotransferase: ilvE.
- 2-(4'-Methylthio)butylmalic acid <=> 3-(4'-Methylthio)butylmalic acid (R08628, EC 4.2.1.170). Catalysed by 3-isopropylmalate/(R)-2-methylmalate dehydratase large subunit: leuC.
- 2-(5'-Methylthio)pentylmalic acid <=> 3-(5'-Methylthio)pentylmalic acid (R08634, EC 4.2.1.170). Catalysed by 3-isopropylmalate/(R)-2-methylmalate dehydratase large subunit: leuC.
- 2-(6'-Methylthio)hexylmalic acid <=> 3-(6'-Methylthio)hexylmalic acid (R08641, EC 4.2.1.170). Catalysed by 3-isopropylmalate/(R)-2-methylmalate dehydratase large subunit: leuC.
- 2-(7'-Methylthio)heptylmalic acid <=> 3-(7'-Methylthio)heptylmalic acid (R08645, EC 4.2.1.170). Catalysed by 3-isopropylmalate/(R)-2-methylmalate dehydratase large subunit: leuC.

The pathway described above: 2-Oxocarboxylic acid metabolism - Escherichia coli O18:K1:H7 UTI89 (UPEC)
KEGG pathway eci01210
Class: Pathway map

## Modules complete in this genome
- Valine/isoleucine biosynthesis, pyruvate => valine / 2-oxobutanoate => isoleucine (M00019)
- Ornithine biosynthesis, glutamate => ornithine (M00028)
- Citrate cycle, first carbon oxidation, oxaloacetate => 2-oxoglutarate (M00010)
- Citrate cycle, second carbon oxidation, 2-oxoglutarate => oxaloacetate (M00011)
- Leucine biosynthesis, 2-oxoisovalerate => 2-oxoisocaproate (M00432)
- Pyruvate oxidation, pyruvate => acetyl-CoA (M00307)
